Metabolic pathways - Shewanella litorisediminis (part 2 of 8)
KEGG pathway slit01100
Organism: Shewanella litorisediminis (Prokaryotes > Bacteria > other Gammaproteobacteria > Shewanella)
Projected from a reference pathway through KEGG orthologs, so not all of it need apply to this organism.

## Pentose phosphate pathway (Pentose phosphate cycle) (module M00004, complete in this genome)
9. D-Fructose 6-phosphate <=> alpha-D-Glucose 6-phosphate. alpha-D-Glucose 6-phosphate <=> D-Fructose 6-phosphate (R13199, EC 5.3.1.9). Catalysed by glucose-6-phosphate isomerase: pgi (JQC75_04330).
10. alpha-D-Glucose 6-phosphate <=> beta-D-Glucose 6-phosphate (R02739, EC 5.1.3.15, 5.3.1.9). Catalysed by glucose-6-phosphate 1-epimerase: JQC75_10850; glucose-6-phosphate isomerase: pgi.

## Valine/isoleucine biosynthesis, pyruvate => valine / 2-oxobutanoate => isoleucine (module M00019, complete in this genome)
1. Pyruvate <=> (S)-2-Acetolactate. (S)-2-Acetolactate + CO2 <=> 2 Pyruvate (R00226, EC 2.2.1.6). Catalysed by acetolactate synthase I/II/III large subunit: JQC75_10320, JQC75_16855; acetolactate synthase I/III small subunit: ilvN (JQC75_10325); acetolactate synthase II small subunit: ilvM (JQC75_16850).
2. (S)-2-Acetolactate <=> 3-Hydroxy-3-methyl-2-oxobutanoic acid (R05071, EC 1.1.1.86). Catalysed by ketol-acid reductoisomerase: ilvC (JQC75_16860).
3. 3-Hydroxy-3-methyl-2-oxobutanoic acid => (R)-2,3-Dihydroxy-3-methylbutanoate. (R)-2,3-Dihydroxy-3-methylbutanoate + NADP+ <=> 3-Hydroxy-3-methyl-2-oxobutanoic acid + NADPH + H+ (R04440, EC 1.1.1.86). Catalysed by ketol-acid reductoisomerase: ilvC.
  Alternative to steps 2-3: (S)-2-Acetolactate => (R)-2,3-Dihydroxy-3-methylbutanoate. (R)-2,3-Dihydroxy-3-methylbutanoate + NADP+ <=> (S)-2-Acetolactate + NADPH + H+ (R04439, EC 1.1.1.86). Catalysed by ketol-acid reductoisomerase: ilvC.
4. (R)-2,3-Dihydroxy-3-methylbutanoate <=> 3-Methyl-2-oxobutanoic acid. (R)-2,3-Dihydroxy-3-methylbutanoate <=> 3-Methyl-2-oxobutanoic acid + H2O (R04441, EC 4.2.1.9). Catalysed by dihydroxy-acid dehydratase: ilvD (JQC75_16845).
5. 3-Methyl-2-oxobutanoic acid <=> L-Valine. L-Valine + 2-Oxoglutarate <=> 3-Methyl-2-oxobutanoic acid + L-Glutamate (R01214, EC 2.6.1.42). Catalysed by branched-chain amino acid aminotransferase: JQC75_16965.
6. New starting compound: 2-Oxobutanoate <=> (S)-2-Aceto-2-hydroxybutanoate. Pyruvate + 2-Oxobutanoate <=> (S)-2-Aceto-2-hydroxybutanoate + CO2 (R08648, EC 2.2.1.6). Catalysed by acetolactate synthase I/II/III large subunit: JQC75_10320, JQC75_16855; acetolactate synthase I/III small subunit: ilvN; acetolactate synthase II small subunit: ilvM.
7. (S)-2-Aceto-2-hydroxybutanoate <=> (R)-3-Hydroxy-3-methyl-2-oxopentanoate (R05069, EC 1.1.1.86). Catalysed by ketol-acid reductoisomerase: ilvC.
8. (R)-3-Hydroxy-3-methyl-2-oxopentanoate => (R)-2,3-Dihydroxy-3-methylpentanoate. (R)-2,3-Dihydroxy-3-methylpentanoate + NADP+ <=> (R)-3-Hydroxy-3-methyl-2-oxopentanoate + NADPH + H+ (R05068, EC 1.1.1.86). Catalysed by ketol-acid reductoisomerase: ilvC.
9. (R)-2,3-Dihydroxy-3-methylpentanoate <=> (S)-3-Methyl-2-oxopentanoic acid. (R)-2,3-Dihydroxy-3-methylpentanoate <=> (S)-3-Methyl-2-oxopentanoic acid + H2O (R05070, EC 4.2.1.9). Catalysed by dihydroxy-acid dehydratase: ilvD.
10. (S)-3-Methyl-2-oxopentanoic acid <=> L-Isoleucine. L-Isoleucine + 2-Oxoglutarate <=> (S)-3-Methyl-2-oxopentanoic acid + L-Glutamate (R02199, EC 2.6.1.42). Catalysed by branched-chain amino acid aminotransferase: JQC75_16965.

## Heme biosynthesis, plants and bacteria, glutamate => heme (module M00121, complete in this genome)
1. L-Glutamate <=> L-Glutamyl-tRNA(Glu). tRNA(Glu) + L-Glutamate + ATP <=> L-Glutamyl-tRNA(Glu) + Diphosphate + AMP (R05578, EC 6.1.1.17). Catalysed by glutamyl-tRNA synthetase: gltX (JQC75_11365).
2. L-Glutamyl-tRNA(Glu) <=> (S)-4-Amino-5-oxopentanoate. L-Glutamyl-tRNA(Glu) + NADPH + H+ <=> (S)-4-Amino-5-oxopentanoate + tRNA(Glu) + NADP+ (R04109, EC 1.2.1.70). Catalysed by glutamyl-tRNA reductase: hemA (JQC75_13315).
3. (S)-4-Amino-5-oxopentanoate <=> 5-Aminolevulinate. 5-Aminolevulinate <=> (S)-4-Amino-5-oxopentanoate (R02272, EC 5.4.3.8). Catalysed by glutamate-1-semialdehyde 2,1-aminomutase: hemL (JQC75_03965), JQC75_07285.
4. 5-Aminolevulinate <=> Porphobilinogen. 2 5-Aminolevulinate <=> Porphobilinogen + 2 H2O (R00036, EC 4.2.1.24). Catalysed by porphobilinogen synthase: hemB (JQC75_16435).
5. Porphobilinogen <=> Hydroxymethylbilane. 4 Porphobilinogen + H2O <=> Hydroxymethylbilane + 4 Ammonia (R00084, EC 2.5.1.61). Catalysed by hydroxymethylbilane synthase: hemC (JQC75_16705).
6. Hydroxymethylbilane <=> Uroporphyrinogen III. Hydroxymethylbilane <=> Uroporphyrinogen III + H2O (R03165, EC 4.2.1.75). Catalysed by uroporphyrinogen-III synthase: JQC75_16710.
7. Uroporphyrinogen III <=> Coproporphyrinogen III. Uroporphyrinogen III <=> Coproporphyrinogen III + 4 CO2 (R03197, EC 4.1.1.37). Catalysed by uroporphyrinogen decarboxylase: hemE (JQC75_01880).
8. Coproporphyrinogen III <=> Protoporphyrinogen IX. Coproporphyrinogen III + Oxygen <=> Protoporphyrinogen IX + 2 CO2 + 2 H2O (R03220, EC 1.3.3.3). Catalysed by coproporphyrinogen III oxidase: hemF (JQC75_00200). Alternatively: Coproporphyrinogen III + 2 S-Adenosyl-L-methionine <=> Protoporphyrinogen IX + 2 CO2 + 2 L-Methionine + 2 5'-Deoxyadenosine (R06895, EC 1.3.98.3). Catalysed by oxygen-independent coproporphyrinogen III oxidase: hemN (JQC75_00410).
9. Protoporphyrinogen IX <=> Protoporphyrin. Protoporphyrinogen IX + 3 Quinone <=> Protoporphyrin + 3 Hydroquinone (R09489, EC 1.3.5.3). Catalysed by menaquinone-dependent protoporphyrinogen oxidase: hemG (JQC75_00130), hemG (JQC75_00140), hemG (JQC75_14870).
10. Protoporphyrin <=> Heme. Protoporphyrin + Fe2+ <=> Heme + 2 H+ (R00310, EC 4.98.1.1). Catalysed by protoporphyrin/coproporphyrin ferrochelatase: hemH (JQC75_06490).

## Histidine biosynthesis, PRPP => histidine (module M00026, complete in this genome)
1. 5-Phospho-alpha-D-ribose 1-diphosphate <=> 1-(5-Phospho-D-ribosyl)-ATP. 1-(5-Phospho-D-ribosyl)-ATP + Diphosphate <=> ATP + 5-Phospho-alpha-D-ribose 1-diphosphate (R01071, EC 2.4.2.17). Catalysed by ATP phosphoribosyltransferase: hisG (JQC75_09930).
2. 1-(5-Phospho-D-ribosyl)-ATP <=> Phosphoribosyl-AMP. 1-(5-Phospho-D-ribosyl)-ATP + H2O <=> Phosphoribosyl-AMP + Diphosphate (R04035, EC 3.6.1.31). Catalysed by phosphoribosyl-AMP cyclohydrolase / phosphoribosyl-ATP pyrophosphohydrolase: JQC75_09965.
3. Phosphoribosyl-AMP <=> 5-(5-Phospho-D-ribosylaminoformimino)-1-(5-phosphoribosyl)-imidazole-4-carboxamide. Phosphoribosyl-AMP + H2O <=> 5-(5-Phospho-D-ribosylaminoformimino)-1-(5-phosphoribosyl)-imidazole-4-carboxamide (R04037, EC 3.5.4.19). Catalysed by phosphoribosyl-AMP cyclohydrolase / phosphoribosyl-ATP pyrophosphohydrolase: JQC75_09965.
4. 5-(5-Phospho-D-ribosylaminoformimino)-1-(5-phosphoribosyl)-imidazole-4-carboxamide <=> N-(5'-Phospho-D-1'-ribulosylformimino)-5-amino-1-(5''-phospho-D-ribosyl)-4-imidazolecarboxamide (R04640, EC 5.3.1.16). Catalysed by phosphoribosylformimino-5-aminoimidazole carboxamide ribotide isomerase: hisA (JQC75_09955).
5. N-(5'-Phospho-D-1'-ribulosylformimino)-5-amino-1-(5''-phospho-D-ribosyl)-4-imidazolecarboxamide <=> D-erythro-1-(Imidazol-4-yl)glycerol 3-phosphate. N-(5'-Phospho-D-1'-ribulosylformimino)-5-amino-1-(5''-phospho-D-ribosyl)-4-imidazolecarboxamide + L-Glutamine <=> D-erythro-1-(Imidazol-4-yl)glycerol 3-phosphate + 1-(5'-Phosphoribosyl)-5-amino-4-imidazolecarboxamide + L-Glutamate (R04558, EC 4.3.2.10). Catalysed by imidazole glycerol-phosphate synthase subunit HisF: hisF (JQC75_09960); imidazole glycerol-phosphate synthase subunit HisH: hisH (JQC75_09950).
6. D-erythro-1-(Imidazol-4-yl)glycerol 3-phosphate <=> 3-(Imidazol-4-yl)-2-oxopropyl phosphate. D-erythro-1-(Imidazol-4-yl)glycerol 3-phosphate <=> 3-(Imidazol-4-yl)-2-oxopropyl phosphate + H2O (R03457, EC 4.2.1.19). Catalysed by imidazoleglycerol-phosphate dehydratase / histidinol-phosphatase: hisB (JQC75_09945).
7. 3-(Imidazol-4-yl)-2-oxopropyl phosphate <=> L-Histidinol phosphate. L-Histidinol phosphate + 2-Oxoglutarate <=> 3-(Imidazol-4-yl)-2-oxopropyl phosphate + L-Glutamate (R03243, EC 2.6.1.9). Catalysed by histidinol-phosphate aminotransferase: JQC75_09940.
8. L-Histidinol phosphate <=> L-Histidinol. L-Histidinol phosphate + H2O <=> L-Histidinol + Orthophosphate (R03013, EC 3.1.3.15). Catalysed by imidazoleglycerol-phosphate dehydratase / histidinol-phosphatase: hisB.
9. L-Histidinol <=> L-Histidinal. L-Histidinol + NAD+ <=> L-Histidinal + NADH + H+ (R03012, EC 1.1.1.23). Catalysed by histidinol dehydrogenase: hisD (JQC75_09935).
10. L-Histidinal <=> L-Histidine. L-Histidinal + H2O + NAD+ <=> L-Histidine + NADH + H+ (R01163, EC 1.1.1.23). Catalysed by histidinol dehydrogenase: hisD.

## KDO2-lipid A biosynthesis, Raetz pathway, LpxL-LpxM type (module M00060, complete in this genome)
1. UDP-N-acetyl-alpha-D-glucosamine <=> UDP-3-O-(3-hydroxytetradecanoyl)-N-acetylglucosamine. (3R)-3-Hydroxytetradecanoyl-[acyl-carrier protein] + UDP-N-acetyl-alpha-D-glucosamine <=> Acyl-carrier protein + UDP-3-O-(3-hydroxytetradecanoyl)-N-acetylglucosamine (R04567, EC 2.3.1.129). Catalysed by UDP-N-acetylglucosamine acyltransferase: lpxA (JQC75_05640).
2. UDP-3-O-(3-hydroxytetradecanoyl)-N-acetylglucosamine <=> UDP-3-O-(3-hydroxytetradecanoyl)-D-glucosamine. UDP-3-O-(3-hydroxytetradecanoyl)-N-acetylglucosamine + H2O <=> UDP-3-O-(3-hydroxytetradecanoyl)-D-glucosamine + Acetate (R04587, EC 3.5.1.108). Catalysed by UDP-3-O-[3-hydroxymyristoyl] N-acetylglucosamine deacetylase: lpxC (JQC75_01695).
3. UDP-3-O-(3-hydroxytetradecanoyl)-D-glucosamine <=> UDP-2,3-bis(3-hydroxytetradecanoyl)glucosamine. UDP-3-O-(3-hydroxytetradecanoyl)-D-glucosamine + (3R)-3-Hydroxytetradecanoyl-[acyl-carrier protein] <=> UDP-2,3-bis(3-hydroxytetradecanoyl)glucosamine + Acyl-carrier protein (R04550, EC 2.3.1.191). Catalysed by UDP-3-O-[3-hydroxymyristoyl] glucosamine N-acyltransferase: lpxD (JQC75_05630).
4. UDP-2,3-bis(3-hydroxytetradecanoyl)glucosamine <=> Lipid X. UDP-2,3-bis(3-hydroxytetradecanoyl)glucosamine + H2O <=> UMP + Lipid X (R04549, EC 3.6.1.54). Catalysed by UDP-2,3-diacylglucosamine hydrolase: JQC75_05990.
5. UDP-2,3-bis(3-hydroxytetradecanoyl)glucosamine + Lipid X <=> Lipid A disaccharide. UDP-2,3-bis(3-hydroxytetradecanoyl)glucosamine + Lipid X <=> UDP + Lipid A disaccharide (R04606, EC 2.4.1.182). Catalysed by lipid-A-disaccharide synthase: lpxB (JQC75_05645).
6. Lipid A disaccharide <=> 2,3,2'3'-Tetrakis(3-hydroxytetradecanoyl)-D-glucosaminyl-1,6-beta-D-glucosamine 1,4'-bisphosphate. ATP + Lipid A disaccharide <=> ADP + 2,3,2'3'-Tetrakis(3-hydroxytetradecanoyl)-D-glucosaminyl-1,6-beta-D-glucosamine 1,4'-bisphosphate (R04657, EC 2.7.1.130). Catalysed by tetraacyldisaccharide 4'-kinase: JQC75_06595.
7. 2,3,2'3'-Tetrakis(3-hydroxytetradecanoyl)-D-glucosaminyl-1,6-beta-D-glucosamine 1,4'-bisphosphate <=> 3-Deoxy-D-manno-octulosonyl-lipid IV(A). 2,3,2'3'-Tetrakis(3-hydroxytetradecanoyl)-D-glucosaminyl-1,6-beta-D-glucosamine 1,4'-bisphosphate + CMP-3-deoxy-D-manno-octulosonate <=> 3-Deoxy-D-manno-octulosonyl-lipid IV(A) + CMP (R04658, EC 2.4.99.12). Catalysed by 3-deoxy-D-manno-octulosonic-acid transferase: waaA (JQC75_00480).
8. 3-Deoxy-D-manno-octulosonyl-lipid IV(A) <=> KDO2-lipid IVA. 3-Deoxy-D-manno-octulosonyl-lipid IV(A) + CMP-3-deoxy-D-manno-octulosonate <=> KDO2-lipid IVA + CMP (R05074, EC 2.4.99.13). Catalysed by 3-deoxy-D-manno-octulosonic-acid transferase: waaA.
9. KDO2-lipid IVA <=> Lauroyl-KDO2-lipid IV(A). Dodecanoyl-[acyl-carrier protein] + KDO2-lipid IVA <=> Lauroyl-KDO2-lipid IV(A) + Acyl-carrier protein (R05146, EC 2.3.1.241). Catalysed by Kdo2-lipid IVA lauroyltransferase/acyltransferase: lpxL (JQC75_03345).
10. Lauroyl-KDO2-lipid IV(A) <=> KDO2-lipid A. Tetradecanoyl-[acp] + Lauroyl-KDO2-lipid IV(A) <=> KDO2-lipid A + Acyl-carrier protein (R05075, EC 2.3.1.243). Catalysed by lauroyl-Kdo2-lipid IVA myristoyltransferase: lpxM (JQC75_09975).

## Lysine biosynthesis, succinyl-DAP pathway, aspartate => lysine (module M00016, complete in this genome)
1. L-Aspartate <=> 4-Phospho-L-aspartate. ATP + L-Aspartate <=> ADP + 4-Phospho-L-aspartate (R00480, EC 2.7.2.4). Catalysed by aspartate kinase: lysC (JQC75_02790), JQC75_05055; bifunctional aspartokinase / homoserine dehydrogenase 1: thrA (JQC75_04295); bifunctional aspartokinase / homoserine dehydrogenase 2: JQC75_16240.
2. 4-Phospho-L-aspartate <=> L-Aspartate 4-semialdehyde. L-Aspartate 4-semialdehyde + Orthophosphate + NADP+ <=> 4-Phospho-L-aspartate + NADPH + H+ (R02291, EC 1.2.1.11). Catalysed by aspartate-semialdehyde dehydrogenase: JQC75_11030.
3. L-Aspartate 4-semialdehyde <=> (2S,4S)-4-Hydroxy-2,3,4,5-tetrahydrodipicolinate. L-Aspartate 4-semialdehyde + Pyruvate <=> (2S,4S)-4-Hydroxy-2,3,4,5-tetrahydrodipicolinate + H2O (R10147, EC 4.3.3.7). Catalysed by 4-hydroxy-tetrahydrodipicolinate synthase: JQC75_09760.
4. (2S,4S)-4-Hydroxy-2,3,4,5-tetrahydrodipicolinate <=> 2,3,4,5-Tetrahydrodipicolinate. 2,3,4,5-Tetrahydrodipicolinate + NAD+ + H2O <=> (2S,4S)-4-Hydroxy-2,3,4,5-tetrahydrodipicolinate + NADH + H+ (R04198, EC 1.17.1.8). Catalysed by 4-hydroxy-tetrahydrodipicolinate reductase: dapB (JQC75_12995). Alternatively: 2,3,4,5-Tetrahydrodipicolinate + NADP+ + H2O <=> (2S,4S)-4-Hydroxy-2,3,4,5-tetrahydrodipicolinate + NADPH + H+ (R04199, EC 1.17.1.8). Catalysed by 4-hydroxy-tetrahydrodipicolinate reductase: dapB.
5. 2,3,4,5-Tetrahydrodipicolinate <=> N-Succinyl-2-L-amino-6-oxoheptanedioate. Succinyl-CoA + 2,3,4,5-Tetrahydrodipicolinate + H2O <=> CoA + N-Succinyl-2-L-amino-6-oxoheptanedioate (R04365, EC 2.3.1.117). Catalysed by 2,3,4,5-tetrahydropyridine-2,6-dicarboxylate N-succinyltransferase: dapD (JQC75_05565).
6. N-Succinyl-2-L-amino-6-oxoheptanedioate <=> N-Succinyl-LL-2,6-diaminoheptanedioate. N-Succinyl-LL-2,6-diaminoheptanedioate + 2-Oxoglutarate <=> N-Succinyl-2-L-amino-6-oxoheptanedioate + L-Glutamate (R04475, EC 2.6.1.17). Catalysed by acetylornithine/N-succinyldiaminopimelate aminotransferase: JQC75_08095, JQC75_15460.
7. N-Succinyl-LL-2,6-diaminoheptanedioate <=> LL-2,6-Diaminoheptanedioate. N-Succinyl-LL-2,6-diaminoheptanedioate + H2O <=> Succinate + LL-2,6-Diaminoheptanedioate (R02734, EC 3.5.1.18). Catalysed by succinyl-diaminopimelate desuccinylase: dapE (JQC75_08225).
8. LL-2,6-Diaminoheptanedioate <=> meso-2,6-Diaminoheptanedioate (R02735, EC 5.1.1.7). Catalysed by diaminopimelate epimerase: dapF (JQC75_16685).
9. meso-2,6-Diaminoheptanedioate <=> L-Lysine. meso-2,6-Diaminoheptanedioate <=> L-Lysine + CO2 (R00451, EC 4.1.1.20). Catalysed by diaminopimelate decarboxylase: lysA (JQC75_16690).

## Methionine biosynthesis, aspartate => homoserine => methionine (module M00017, complete in this genome)
1. L-Aspartate <=> 4-Phospho-L-aspartate. Reaction R00480 (lysC, JQC75_05055, thrA, JQC75_16240), as in step 1 of module M00016.
2. 4-Phospho-L-aspartate <=> L-Aspartate 4-semialdehyde. Reaction R02291 (JQC75_11030), as in step 2 of module M00016.
3. L-Aspartate 4-semialdehyde <=> L-Homoserine. L-Homoserine + NAD+ <=> L-Aspartate 4-semialdehyde + NADH + H+ (R01773, EC 1.1.1.3). Catalysed by bifunctional aspartokinase / homoserine dehydrogenase 1: thrA; bifunctional aspartokinase / homoserine dehydrogenase 2: JQC75_16240. Alternatively: L-Homoserine + NADP+ <=> L-Aspartate 4-semialdehyde + NADPH + H+ (R01775, EC 1.1.1.3). Catalysed by bifunctional aspartokinase / homoserine dehydrogenase 1: thrA; bifunctional aspartokinase / homoserine dehydrogenase 2: JQC75_16240.
4. L-Homoserine <=> O-Succinyl-L-homoserine. Succinyl-CoA + L-Homoserine <=> CoA + O-Succinyl-L-homoserine (R01777, EC 2.3.1.46). Catalysed by homoserine O-succinyltransferase/O-acetyltransferase: metA (JQC75_06745).
5. O-Succinyl-L-homoserine <=> L-Cystathionine. O-Succinyl-L-homoserine + L-Cysteine <=> L-Cystathionine + Succinate (R03260, EC 2.5.1.48). Catalysed by cystathionine gamma-synthase: metB (JQC75_16245).
6. From the product of step 3: L-Homoserine <=> O-Phospho-L-homoserine. ATP + L-Homoserine <=> ADP + O-Phospho-L-homoserine (R01771, EC 2.7.1.39). Catalysed by homoserine kinase: thrB (JQC75_04300).
7. O-Phospho-L-homoserine <=> L-Cystathionine. Reaction R13363. No gene is listed for this step.
8. L-Cystathionine <=> L-Homocysteine. L-Cystathionine + H2O <=> L-Homocysteine + Ammonia + Pyruvate (R01286, EC 4.4.1.13). Catalysed by cysteine-S-conjugate beta-lyase: JQC75_10270.
9. L-Homocysteine <=> L-Methionine. 5-Methyltetrahydrofolate + L-Homocysteine <=> Tetrahydrofolate + L-Methionine (R00946, EC 2.1.1.13). Catalysed by 5-methyltetrahydrofolate--homocysteine methyltransferase: metH (JQC75_03560). Alternatively: 5-Methyltetrahydropteroyltri-L-glutamate + L-Homocysteine <=> Tetrahydropteroyltri-L-glutamate + L-Methionine (R04405, EC 2.1.1.14). Catalysed by 5-methyltetrahydropteroyltriglutamate--homocysteine methyltransferase: metE (JQC75_13700).

## Cobalamin biosynthesis, cobyrinate a,c-diamide => cobalamin (module M00122, complete in this genome)
1. Cob(II)yrinate a,c diamide <=> Adenosyl cobyrinate a,c diamide. 2 ATP + 2 Cob(II)yrinate a,c diamide + [Reduced NADPH---hemoprotein reductase] <=> 2 Triphosphate + 2 Adenosyl cobyrinate a,c diamide + [Oxidized NADPH---hemoprotein reductase] (R12184, EC 2.5.1.17). Catalysed by cob(I)alamin adenosyltransferase: cobO (JQC75_03605).
2. Adenosyl cobyrinate a,c diamide <=> Adenosyl cobyrinate hexaamide. Adenosyl cobyrinate a,c diamide + 4 L-Glutamine + 4 ATP + 4 H2O <=> Adenosyl cobyrinate hexaamide + 4 L-Glutamate + 4 Orthophosphate + 4 ADP (R05225, EC 6.3.5.10). Catalysed by adenosylcobyric acid synthase: JQC75_03600.
3. Adenosyl cobyrinate hexaamide <=> Adenosyl cobinamide. ATP + Adenosyl cobyrinate hexaamide + (R)-1-Aminopropan-2-ol <=> ADP + Orthophosphate + Adenosyl cobinamide (R07302, EC 6.3.1.10). Catalysed by adenosylcobinamide-phosphate synthase: JQC75_04040.
4. Adenosyl cobinamide <=> Adenosyl cobinamide phosphate. Adenosyl cobinamide + ATP <=> Adenosyl cobinamide phosphate + ADP (R05221, EC 2.7.1.156). Catalysed by adenosylcobinamide kinase / adenosylcobinamide-phosphate guanylyltransferase: cobU (JQC75_03595). Alternatively: Adenosyl cobinamide + GTP <=> Adenosyl cobinamide phosphate + GDP (R06558, EC 2.7.1.156). Catalysed by adenosylcobinamide kinase / adenosylcobinamide-phosphate guanylyltransferase: cobU.
  Alternative to steps 3-4: Adenosyl cobyrinate hexaamide <=> Adenosyl cobinamide phosphate. Adenosyl cobyrinate hexaamide + D-1-Aminopropan-2-ol O-phosphate + ATP <=> Adenosyl cobinamide phosphate + ADP + Orthophosphate (R06529, EC 6.3.1.10). Catalysed by adenosylcobinamide-phosphate synthase: JQC75_04040.
5. Adenosyl cobinamide phosphate <=> Adenosine-GDP-cobinamide. Adenosyl cobinamide phosphate + GTP <=> Adenosine-GDP-cobinamide + Diphosphate (R05222, EC 2.7.7.62). Catalysed by adenosylcobinamide kinase / adenosylcobinamide-phosphate guanylyltransferase: cobU.
6. New starting compound: Dimethylbenzimidazole <=> N1-(5-Phospho-alpha-D-ribosyl)-5,6-dimethylbenzimidazole. Nicotinate D-ribonucleotide + Dimethylbenzimidazole <=> Nicotinate + N1-(5-Phospho-alpha-D-ribosyl)-5,6-dimethylbenzimidazole + H+ (R04148, EC 2.4.2.21). Catalysed by nicotinate-nucleotide--dimethylbenzimidazole phosphoribosyltransferase: cobT (JQC75_03580).
7. N1-(5-Phospho-alpha-D-ribosyl)-5,6-dimethylbenzimidazole <=> alpha-Ribazole. N1-(5-Phospho-alpha-D-ribosyl)-5,6-dimethylbenzimidazole + H2O <=> alpha-Ribazole + Orthophosphate (R04594, EC 3.1.3.73). Catalysed by alpha-ribazole phosphatase: JQC75_03565.
8. Adenosine-GDP-cobinamide + alpha-Ribazole <=> Cobamide coenzyme. Cobamide coenzyme + GMP <=> Adenosine-GDP-cobinamide + alpha-Ribazole (R05223, EC 2.7.8.26). Catalysed by adenosylcobinamide-GDP ribazoletransferase: JQC75_03585.

## Riboflavin biosynthesis, plants and bacteria, GTP => riboflavin/FMN/FAD (module M00125, complete in this genome)
1. GTP <=> 2,5-Diamino-6-(5-phospho-D-ribosylamino)pyrimidin-4(3H)-one. GTP + 4 H2O <=> Formate + 2,5-Diamino-6-(5-phospho-D-ribosylamino)pyrimidin-4(3H)-one + 2 Orthophosphate (R00425, EC 3.5.4.25). Catalysed by GTP cyclohydrolase II: ribA (JQC75_06300); 3,4-dihydroxy 2-butanone 4-phosphate synthase / GTP cyclohydrolase II: ribB (JQC75_04900).
2. 2,5-Diamino-6-(5-phospho-D-ribosylamino)pyrimidin-4(3H)-one <=> 5-Amino-6-(5'-phosphoribosylamino)uracil. 2,5-Diamino-6-(5-phospho-D-ribosylamino)pyrimidin-4(3H)-one + H2O <=> 5-Amino-6-(5'-phosphoribosylamino)uracil + Ammonia (R03459, EC 3.5.4.26). Catalysed by diaminohydroxyphosphoribosylaminopyrimidine deaminase / 5-amino-6-(5-phosphoribosylamino)uracil reductase: ribD (JQC75_04890).
3. 5-Amino-6-(5'-phosphoribosylamino)uracil <=> 5-Amino-6-(5'-phospho-D-ribitylamino)uracil. 5-Amino-6-(5'-phospho-D-ribitylamino)uracil + NADP+ <=> 5-Amino-6-(5'-phosphoribosylamino)uracil + NADPH + H+ (R03458, EC 1.1.1.193). Catalysed by diaminohydroxyphosphoribosylaminopyrimidine deaminase / 5-amino-6-(5-phosphoribosylamino)uracil reductase: ribD.
4. 5-Amino-6-(5'-phospho-D-ribitylamino)uracil <=> 5-Amino-6-(1-D-ribitylamino)uracil. 5-Amino-6-(5'-phospho-D-ribitylamino)uracil + H2O <=> 5-Amino-6-(1-D-ribitylamino)uracil + Orthophosphate (R07280, EC 3.1.3.104). Catalysed by FMN hydrolase / 5-amino-6-(5-phospho-D-ribitylamino)uracil phosphatase: JQC75_16670.
5. New starting compound: D-Ribulose 5-phosphate <=> L-3,4-Dihydroxybutan-2-one 4-phosphate. D-Ribulose 5-phosphate <=> L-3,4-Dihydroxybutan-2-one 4-phosphate + Formate (R07281, EC 4.1.99.12). Catalysed by 3,4-dihydroxy 2-butanone 4-phosphate synthase: ribB (JQC75_00650); 3,4-dihydroxy 2-butanone 4-phosphate synthase / GTP cyclohydrolase II: ribB.
6. 5-Amino-6-(1-D-ribitylamino)uracil + L-3,4-Dihydroxybutan-2-one 4-phosphate <=> 6,7-Dimethyl-8-(D-ribityl)lumazine. 5-Amino-6-(1-D-ribitylamino)uracil + L-3,4-Dihydroxybutan-2-one 4-phosphate <=> 6,7-Dimethyl-8-(D-ribityl)lumazine + 2 H2O + Orthophosphate (R04457, EC 2.5.1.78). Catalysed by 6,7-dimethyl-8-ribityllumazine synthase: ribE (JQC75_04905).
7. 6,7-Dimethyl-8-(D-ribityl)lumazine <=> Riboflavin. 2 6,7-Dimethyl-8-(D-ribityl)lumazine <=> Riboflavin + 5-Amino-6-(1-D-ribitylamino)uracil (R00066, EC 2.5.1.9). Catalysed by riboflavin synthase: JQC75_04895, JQC75_08800.
8. Riboflavin <=> FMN. ATP + Riboflavin <=> ADP + FMN (R00549, EC 2.7.1.26). Catalysed by riboflavin kinase / FMN adenylyltransferase: ribF (JQC75_04385).
9. FMN <=> FAD. ATP + FMN <=> Diphosphate + FAD (R00161, EC 2.7.7.2). Catalysed by riboflavin kinase / FMN adenylyltransferase: ribF.

## Leucine degradation, leucine => acetoacetate + acetyl-CoA (module M00036, complete in this genome)
1. L-Leucine <=> 4-Methyl-2-oxopentanoate. L-Leucine + 2-Oxoglutarate <=> 4-Methyl-2-oxopentanoate + L-Glutamate (R01090, EC 2.6.1.42). Catalysed by branched-chain amino acid aminotransferase: JQC75_16965.
2. 4-Methyl-2-oxopentanoate + Enzyme N6-(lipoyl)lysine => [Dihydrolipoyllysine-residue (2-methylpropanoyl)transferase] S-(3-methylbutanoyl)dihydrolipoyllysine. 4-Methyl-2-oxopentanoate + Thiamin diphosphate <=> 3-Methyl-1-hydroxybutyl-ThPP + CO2 (R07601, EC 1.2.4.4). Catalysed by 2-oxoisovalerate dehydrogenase E1 component subunit alpha: JQC75_08530; 2-oxoisovalerate dehydrogenase E1 component subunit beta: JQC75_08535; 2-oxoisovalerate dehydrogenase E1 component: JQC75_14455. Then: 3-Methyl-1-hydroxybutyl-ThPP + Enzyme N6-(lipoyl)lysine <=> [Dihydrolipoyllysine-residue (2-methylpropanoyl)transferase] S-(3-methylbutanoyl)dihydrolipoyllysine + Thiamin diphosphate (R07602, EC 1.2.4.4). Catalysed by 2-oxoisovalerate dehydrogenase E1 component subunit alpha: JQC75_08530; 2-oxoisovalerate dehydrogenase E1 component subunit beta: JQC75_08535; 2-oxoisovalerate dehydrogenase E1 component: JQC75_14455.
3. [Dihydrolipoyllysine-residue (2-methylpropanoyl)transferase] S-(3-methylbutanoyl)dihydrolipoyllysine <=> 3-Methylbutanoyl-CoA + Enzyme N6-(dihydrolipoyl)lysine. 3-Methylbutanoyl-CoA + Enzyme N6-(dihydrolipoyl)lysine <=> CoA + [Dihydrolipoyllysine-residue (2-methylpropanoyl)transferase] S-(3-methylbutanoyl)dihydrolipoyllysine (R04097, EC 2.3.1.168). Catalysed by 2-oxoisovalerate dehydrogenase E2 component (dihydrolipoyl transacylase): JQC75_08540.
4. Enzyme N6-(dihydrolipoyl)lysine <=> Enzyme N6-(lipoyl)lysine. Reaction R07618 (lpdA), as in step 6 of module M00009.
5. From the product of step 3: 3-Methylbutanoyl-CoA <=> 3-Methylcrotonyl-CoA. 3-Methylbutanoyl-CoA + FAD <=> 3-Methylcrotonyl-CoA + FADH2 (R04095, EC 1.3.8.4). Catalysed by isovaleryl-CoA dehydrogenase: JQC75_06685.
6. 3-Methylcrotonyl-CoA <=> 3-Methylglutaconyl-CoA. ATP + 3-Methylcrotonyl-CoA + HCO3- <=> ADP + Orthophosphate + 3-Methylglutaconyl-CoA (R04138, EC 6.4.1.4). Catalysed by 3-methylcrotonyl-CoA carboxylase alpha subunit: JQC75_06670; 3-methylcrotonyl-CoA carboxylase beta subunit: JQC75_06680.
7. 3-Methylglutaconyl-CoA <=> (S)-3-Hydroxy-3-methylglutaryl-CoA. (S)-3-Hydroxy-3-methylglutaryl-CoA <=> 3-Methylglutaconyl-CoA + H2O (R02085, EC 4.2.1.18). Catalysed by methylglutaconyl-CoA hydratase: JQC75_06675.
8. (S)-3-Hydroxy-3-methylglutaryl-CoA <=> Acetoacetate. (S)-3-Hydroxy-3-methylglutaryl-CoA <=> Acetyl-CoA + Acetoacetate (R01360, EC 4.1.3.4). Catalysed by hydroxymethylglutaryl-CoA lyase: JQC75_06665.

## Menaquinone biosynthesis, chorismate (+ polyprenyl-PP) => menaquinol (module M00116, complete in this genome)
1. Chorismate <=> Isochorismate (R01717, EC 5.4.4.2). Catalysed by menaquinone-specific isochorismate synthase: JQC75_00610.
2. Isochorismate <=> 2-Succinyl-5-enolpyruvyl-6-hydroxy-3-cyclohexene-1-carboxylate. Isochorismate + 2-Oxoglutarate <=> 2-Succinyl-5-enolpyruvyl-6-hydroxy-3-cyclohexene-1-carboxylate + CO2 (R08165, EC 2.2.1.9). Catalysed by 2-succinyl-5-enolpyruvyl-6-hydroxy-3-cyclohexene-1-carboxylate synthase: JQC75_17795.
3. 2-Succinyl-5-enolpyruvyl-6-hydroxy-3-cyclohexene-1-carboxylate <=> (1R,6R)-6-Hydroxy-2-succinylcyclohexa-2,4-diene-1-carboxylate. 2-Succinyl-5-enolpyruvyl-6-hydroxy-3-cyclohexene-1-carboxylate <=> (1R,6R)-6-Hydroxy-2-succinylcyclohexa-2,4-diene-1-carboxylate + Pyruvate (R08166, EC 4.2.99.20). Catalysed by 2-succinyl-6-hydroxy-2,4-cyclohexadiene-1-carboxylate synthase: menH (JQC75_17800).
4. (1R,6R)-6-Hydroxy-2-succinylcyclohexa-2,4-diene-1-carboxylate <=> 2-Succinylbenzoate. 2-Succinylbenzoate + H2O <=> (1R,6R)-6-Hydroxy-2-succinylcyclohexa-2,4-diene-1-carboxylate (R04031, EC 4.2.1.113). Catalysed by o-succinylbenzoate synthase: menC (JQC75_17805).
5. 2-Succinylbenzoate <=> 2-Succinylbenzoyl-CoA. ATP + 2-Succinylbenzoate + CoA <=> AMP + Diphosphate + 2-Succinylbenzoyl-CoA (R04030, EC 6.2.1.26). Catalysed by o-succinylbenzoate---CoA ligase: menE (JQC75_17810).
6. 2-Succinylbenzoyl-CoA <=> 1,4-Dihydroxy-2-naphthoyl-CoA. 2-Succinylbenzoyl-CoA <=> 1,4-Dihydroxy-2-naphthoyl-CoA + H2O (R07263, EC 4.1.3.36). Catalysed by naphthoate synthase: JQC75_18710.
7. 1,4-Dihydroxy-2-naphthoyl-CoA <=> 1,4-Dihydroxy-2-naphthoate. 1,4-Dihydroxy-2-naphthoyl-CoA + H2O <=> 1,4-Dihydroxy-2-naphthoate + CoA (R07262, EC 3.1.2.28). Catalysed by 1,4-dihydroxy-2-naphthoyl-CoA hydrolase: JQC75_15145.
8. 1,4-Dihydroxy-2-naphthoate + all-trans-Polyprenyl diphosphate <=> Demethylmenaquinol. all-trans-Polyprenyl diphosphate + 1,4-Dihydroxy-2-naphthoate <=> Demethylmenaquinol + Diphosphate + CO2 (R10757, EC 2.5.1.74). Catalysed by 1,4-dihydroxy-2-naphthoate polyprenyltransferase: JQC75_06705.
9. Demethylmenaquinol <=> Menaquinol. Demethylmenaquinol + S-Adenosyl-L-methionine <=> Menaquinol + S-Adenosyl-L-homocysteine (R09736, EC 2.1.1.163). Catalysed by demethylmenaquinone methyltransferase / 2-methoxy-6-polyprenyl-1,4-benzoquinol methylase: ubiE (JQC75_16390).

## Ubiquinone biosynthesis, prokaryotes, chorismate (+ polyprenyl-PP) => ubiquinol (module M00117, complete in this genome)
1. Chorismate <=> 4-Hydroxybenzoate. 4-Hydroxybenzoate + Pyruvate <=> Chorismate (R01302, EC 4.1.3.40). Catalysed by chorismate lyase: JQC75_18620.
2. 4-Hydroxybenzoate + all-trans-Polyprenyl diphosphate <=> 4-Hydroxy-3-polyprenylbenzoate. all-trans-Polyprenyl diphosphate + 4-Hydroxybenzoate <=> 4-Hydroxy-3-polyprenylbenzoate + Diphosphate (R05000, EC 2.5.1.39). Catalysed by 4-hydroxybenzoate polyprenyltransferase: ubiA (JQC75_02010).
3. 4-Hydroxy-3-polyprenylbenzoate <=> 2-Polyprenylphenol. 2-Polyprenylphenol + CO2 <=> 4-Hydroxy-3-polyprenylbenzoate (R04985, EC 4.1.1.98). Catalysed by 4-hydroxy-3-polyprenylbenzoate decarboxylase: ubiD (JQC75_02040); flavin prenyltransferase: JQC75_03625.
4. 2-Polyprenylphenol <=> 2-Polyprenyl-6-hydroxyphenol. 2-Polyprenylphenol + NADPH + H+ + Oxygen <=> 2-Polyprenyl-6-hydroxyphenol + NADP+ + H2O (R08768, EC 1.14.13.240). Catalysed by 2-polyprenylphenol 6-hydroxylase: JQC75_14110.
5. 2-Polyprenyl-6-hydroxyphenol <=> 2-Polyprenyl-6-methoxyphenol. 2-Polyprenyl-6-hydroxyphenol + S-Adenosyl-L-methionine <=> 2-Polyprenyl-6-methoxyphenol + S-Adenosyl-L-homocysteine (R08769, EC 2.1.1.222). Catalysed by 2-polyprenyl-6-hydroxyphenyl methylase / 3-demethylubiquinone-9 3-methyltransferase: ubiG (JQC75_08625).
6. 2-Polyprenyl-6-methoxyphenol <=> 2-Methoxy-6-all-trans-polyprenyl-1,4-benzoquinol. 2-Polyprenyl-6-methoxyphenol + Oxygen <=> 2-Methoxy-6-all-trans-polyprenyl-1,4-benzoquinol + H2O (R12658, EC 1.14.13.-). Catalysed by 2-octaprenyl-6-methoxyphenol hydroxylase: ubiH (JQC75_14115).
7. 2-Methoxy-6-all-trans-polyprenyl-1,4-benzoquinol <=> 5-Methoxy-2-methyl-3-(all-trans-polyprenyl)benzene-1,4-diol. S-Adenosyl-L-methionine + 2-Methoxy-6-all-trans-polyprenyl-1,4-benzoquinol <=> S-Adenosyl-L-homocysteine + 5-Methoxy-2-methyl-3-(all-trans-polyprenyl)benzene-1,4-diol (R09737, EC 2.1.1.201). Catalysed by demethylmenaquinone methyltransferase / 2-methoxy-6-polyprenyl-1,4-benzoquinol methylase: ubiE.
8. 5-Methoxy-2-methyl-3-(all-trans-polyprenyl)benzene-1,4-diol <=> 3-Demethylubiquinol. 5-Methoxy-2-methyl-3-(all-trans-polyprenyl)benzene-1,4-diol + Reduced acceptor + Oxygen <=> 3-Demethylubiquinol + Acceptor + H2O (R12067, EC 1.14.99.60). Catalysed by 3-demethoxyubiquinol 3-hydroxylase: JQC75_13375.
9. 3-Demethylubiquinol <=> Ubiquinol. S-Adenosyl-L-methionine + 3-Demethylubiquinol <=> S-Adenosyl-L-homocysteine + Ubiquinol (R12657, EC 2.1.1.64). Catalysed by 2-polyprenyl-6-hydroxyphenyl methylase / 3-demethylubiquinone-9 3-methyltransferase: ubiG.

## Thiamine biosynthesis, prokaryotes, AIR (+ DXP/tyrosine) => TMP/TPP (module M00127, complete in this genome)
1. Sulfur-carrier protein <=> Adenylyl-[sulfur-carrier protein]. Sulfur-carrier protein + ATP <=> Adenylyl-[sulfur-carrier protein] + Diphosphate (R07459, EC 2.7.7.73). Catalysed by sulfur carrier protein ThiS adenylyltransferase: JQC75_09430.
2. Adenylyl-[sulfur-carrier protein] <=> Thiocarboxy-[sulfur-carrier protein]. [Enzyme]-S-sulfanylcysteine + Adenylyl-[sulfur-carrier protein] + Reduced acceptor <=> AMP + Thiocarboxy-[sulfur-carrier protein] + [Enzyme]-cysteine + Acceptor (R07461, EC 2.8.1.4). Catalysed by tRNA uracil 4-sulfurtransferase: thiI (JQC75_12615).
